Histidine metabolism in Gallibacterium anatis UMN179
Subsystem of KBase model GCF_000209675.1, a genome-scale metabolic model of Gallibacterium anatis UMN179. It holds 10 reactions and 9 genes.
The model file names no subsystems; reactions are grouped by the subsystem or pathway that their identifiers have in BiGG, VMH, KEGG or MetaCyc, so a group may be only a fragment of its pathway.

1. 5-Amino-2-oxopentanoate:2-oxoglutarate aminotransferase (rxn02320_c0), EC 2.6.1.9
   2-Oxoglutarate + L-histidinol-phosphate <=> L-Glutamate + imidazole acetol-phosphate  (cytosol)
   Genes: UMN179_RS10355 and UMN179_RS09080

2. 1-(5-phospho-D-ribosyl)-ATP:diphosphate phospho-alpha-D-ribosyl-transferase (rxn00789_c0), EC 2.4.2.17
   ATP + PRPP => PPi + H+ + Phosphoribosyl-ATP  (cytosol)
   Genes: UMN179_RS08830

3. Phosphoribosyl-ATP pyrophosphohydrolase (rxn02834_c0), EC 3.6.1.31
   H2O + Phosphoribosyl-ATP => PPi + 2 H+ + Phosphoribosyl-AMP  (cytosol)
   Genes: UMN179_RS09110

4. 1-(5-phospho-D-ribosyl)-AMP 1,6-hydrolase (rxn02835_c0), EC 3.5.4.19
   H2O + Phosphoribosyl-AMP <=> phosphoribosylformiminoaicar-phosphate  (cytosol)
   Genes: UMN179_RS09110

5. N-(5'-Phospho-D-ribosylformimino)-5-amino-1- (5''-phospho-D-ribosyl)-4-imidazolecarboxamide ketol-isomerase (rxn03175_c0), EC 5.3.1.16
   H+ + phosphoribosylformiminoaicar-phosphate <=> phosphoribulosylformimino-AICAR-phosphate  (cytosol)
   Genes: UMN179_RS09100

6. Imidazole-glycerol-3-phosphate synthase (rxn03135_c0), EC 2.4.2.-, 4.1.3.-, 4.3.2.10
   L-Glutamine + phosphoribulosylformimino-AICAR-phosphate => L-Glutamate + 2 H+ + D-erythro-imidazol-glycerol-phosphate + AICAR  (cytosol)
   Genes: UMN179_RS09095 and UMN179_RS09105

7. D-erythro-1-(Imidazol-4-yl)glycerol 3-phosphate hydro-lyase (rxn02473_c0), EC 4.2.1.19
   D-erythro-imidazol-glycerol-phosphate => H2O + imidazole acetol-phosphate  (cytosol)
   Genes: UMN179_RS09085

8. L-Histidinol-phosphate phosphohydrolase (rxn02160_c0), EC 3.1.3.15
   H2O + L-histidinol-phosphate => Phosphate + L-Histidinol  (cytosol)
   Genes: UMN179_RS09085

9. L-Histidinol:NAD+ oxidoreductase (rxn02159_c0), EC 1.1.1.23
   NAD + L-Histidinol <=> NADH + H+ + L-Histidinal  (cytosol)
   Genes: UMN179_RS08825

10. L-Histidinal:NAD+ oxidoreductase (rxn00863_c0), EC 1.1.1.23
   H2O + NAD + L-Histidinal => NADH + 2 H+ + L-Histidine  (cytosol)
   Genes: UMN179_RS08825